AGORA2 Stenotrophomonas maltophilia D457: Vitamin B2 metabolism
Organism: Stenotrophomonas maltophilia D457
15 reactions and 15 genes.

reaction | equation | compartment | EC | gene rule | PMID
DB4PS: 3,4-Dihydroxy-2-butanone-4-phosphate synthase | D-ribulose 5-phosphate(2-) => 3,4-dihydroxy-2-butanone 4-phosphate + Formate + H+ | cytosol | 4.1.99.12 | 1163399.5."3862_6.peg or 1163399.5.629_7".peg | -
RBFSa: riboflavin synthase | 4-(1-D-Ribitylamino)-5-aminouracil + 3,4-dihydroxy-2-butanone 4-phosphate => 6,7-Dimethyl-8-(1-D-ribityl)lumazine + 2 H2O + phosphate | cytosol | 2.5.1.9 | 1163399.5.630_8.peg | -
RBFSb: riboflavin synthase | 2 6,7-Dimethyl-8-(1-D-ribityl)lumazine => 4-(1-D-Ribitylamino)-5-aminouracil + Riboflavin | cytosol | 2.5.1.9 | 1163399.5.628_10.peg | -
RBFK: Riboflavin Kinase | ATP + Riboflavin => ADP + FMN + H+ | cytosol | 2.7.1.26 | 1163399.5.1212_17_19.peg | -
FMNAT: FMN Adenylyltransferase | ATP + FMN + H+ => FAD + Diphosphate | cytosol | 2.7.7.2 | 1163399.5.1212_17_19.peg | -
FMNRx: FMN reductase | FMN + H+ + NADH => Reduced FMN + NAD+ | cytosol | 1.5.1.29 | g.25005.CDS.2098 or g.25005.CDS.1878 | -
FERO: Ferroxidase | 4 Fe2+ + 4 H+ + O2 => 4 Fe3+ + 2 H2O | cytosol | 1.16.3.1 | g.25005.CDS.3584 | -
GTPCII: GTP cyclohydrolase II | GTP + 3 H2O => 2,5-Diamino-6-hydroxy-4-(5-phosphoribosylamino)-pyrimidine + Formate + 2 H+ + Diphosphate | cytosol | 3.5.4.25 | 1163399.5."3862_6.peg or 1163399.5.629_7".peg | -
DHPPDA: diaminohydroxyphosphoribosylaminopyrimidine deaminase | 2,5-Diamino-6-hydroxy-4-(5-phosphoribosylamino)-pyrimidine + H2O + H+ => 5-Amino-6-(5-phosphoribosylamino)uracil + Ammonium | cytosol | 3.5.4.26 | g.25005.CDS.7 and g.25005.CDS.7 | -
APRAUR: 5-amino-6-(5-phosphoribosylamino)uracil reductase | 5-Amino-6-(5-phosphoribosylamino)uracil + H+ + NADPH => 5-Amino-6-(5-phosphoribitylamino)uracil + NADP+ | cytosol | 1.1.1.193 | 1163399.5.623_2_5.peg | -
PMDPHT: pyrimidine phosphatase | 5-Amino-6-(5-phosphoribitylamino)uracil + H2O => 4-(1-D-Ribitylamino)-5-aminouracil + phosphate | cytosol | 3.1.3.- | - | -
GTPCII2: GTP cyclohydrolase II (25drapp) | GTP + 3 H2O => 2,5-Diamino-6-(ribosylamino)-4-(3H)-pyrimidinone 5-phosphate + Formate + 2 H+ + Diphosphate | cytosol | 3.5.4.25 | 1163399.5.peg.3862 or 1163399.5.peg.629 | -
DHPPDA2: diaminohydroxyphosphoribosylaminopryrimidine deaminase (25drapp) | 2,5-Diamino-6-(ribosylamino)-4-(3H)-pyrimidinone 5-phosphate + H2O + H+ => 5-Amino-6-(5-phosphoribosylamino)uracil + Ammonium | cytosol | 3.5.4.26 | 1163399.5.623_2_5.peg | -
GTPDPK: GTP diphosphokinase | ATP + GTP => AMP + Guanosine 3-diphosphate 5-triphosphate + H+ | cytosol | 2.7.6.5 | g.25005.CDS.3770 or g.25005.CDS.3417 | -
NTD5_a: 5-Nucleotidase (dTMP) | H2O + NMN => phosphate + N-Ribosylnicotinamide | cytosol | 3.1.3.35, 3.1.3.5, 3.1.3.89 | g.25005.CDS.2872 | -

Genes: 1163399.5.623_2_5.peg, 1163399.5."3862_6.peg, 1163399.5.629_7".peg, g.25005.CDS.7, g.25005.CDS.3584, 1163399.5.1212_17_19.peg, g.25005.CDS.2098, g.25005.CDS.1878, 1163399.5.peg.3862, 1163399.5.peg.629, g.25005.CDS.3770, g.25005.CDS.3417, g.25005.CDS.2872, 1163399.5.630_8.peg, 1163399.5.628_10.peg